One subsystem of reduced_model_S7 (LewisLabUCSD/iCHO3K), a genome-scale metabolic model of an organism or community that the file does not name: 31 reactions and 54 genes.

- 2-oxoglutarate [mitochondrion] + 2 oxoadipate c6h6o5 [cytosol] <=> 2-oxoglutarate [cytosol] + 2 oxoadipate c6h6o5 [mitochondrion]. 2-oxoadipate shuttle (cytosol/mitochondria), encoded by Slc25a21.
- 2-oxoglutarate + 3-hydroxy-l-kynurenine => l-glutamate(1-) + 4-(2-amino-3-hydroxyphenyl)-2,4-dioxobutanoate in the mitochondrion. 3-Hydroxy-L-kynurenine:2-oxoglutarate aminotransferase (EC 2.6.1.7), encoded by Got2 or LOC100771752 or Kyat3 or Kyat1.
- 4-(2-amino-3-hydroxyphenyl)-2,4-dioxobutanoate <=> h2o + xanthurenic acid in the mitochondrion. Spontaneous reaction, no gene assigned.
- 2-oxoglutarate + 3-hydroxy-l-kynurenine <=> h2o + l-glutamate(1-) + xanthurenic acid in the mitochondrion. Kynurenine-Oxoglutarate Transaminase, encoded by Aadat.
- 2-oxoglutarate + l-kynurenine <=> h2o + l-glutamate(1-) + kynurenate in the mitochondrion. Kynurenine-Oxoglutarate Transaminase, encoded by Kyat3 or Kyat1.
- 4-(2-aminophenyl)-2,4-dioxobutanoate <=> h2o + kynurenate in the mitochondrion. 4-(2-Aminophenyl)-2,4-dioxobutanoate dehydratase (mitochondrial), no gene assigned.
- 2 acetyl-coa <=> CoA + acetoacetyl-coa in the cytosol. acetyl-CoA C-acetyltransferase (EC 2.3.1.9), encoded by LOC100760000 or LOC103163371.
- 2 acetyl-coa <=> CoA + acetoacetyl-coa in the mitochondrion. acetyl-CoA C-acetyltransferase, mitochondrial, encoded by (Hadha and Hadhb) or Acat1 or LOC103163371.
- H+ + NADH + acetoacetyl-coa <=> NAD+ + (s)-3-hydroxybutanoyl-coa in the mitochondrion. 3-hydroxyacyl-CoA dehydrogenase (acetoacetyl-CoA) (mitochondria) (EC 1.1.1.35), encoded by Hsd17b10 or Hadh or (Hadha and Hadhb).
- (s)-3-hydroxybutanoyl-coa <=> h2o + crotonoyl-coa in the mitochondrion. 3-hydroxyacyl-CoA dehydratase (3-hydroxybutanoyl-CoA) (mitochondria) (EC 4.2.1.150, 4.2.1.17, 4.2.1.55), encoded by Auh or (Hadha and Hadhb) or Echs1.
- H+ + ubiquinone-10 + glutaryl coenzyme a <=> co2 + ubiquinol-10 + crotonoyl-coa in the mitochondrion. Glutaryl Coenzyme A: (Acceptor) 2, 3-Oxidoreductase (Decarboxylating), encoded by Gcdh.
- h2o + NAD+ + indole 3 acetaldehyde c10h9no => 2 H+ + NADH + indole 3 acetate c10h8no2 in the mitochondrion. aldehyde dehydrogenase (indole-3-acetaldehyde, NAD), mitochondrial (EC 1.2.1.3), encoded by Aldh1b1 or Aldh4a1 or Aldh2.
- H+ + FAD + glutaryl coenzyme a => co2 + FADH2 + crotonoyl-coa in the mitochondrion. glutaryl-CoA dehydrogenase (mitochondria) (EC 1.3.8.6, 1.3.99.7), encoded by Gcdh.
- H+ + NADH + acetoacetyl-coa <=> NAD+ + (s)-3-hydroxybutanoyl-coa in the peroxisome. 3-hydroxyacyl-CoA dehydrogenase (acetoacetyl-CoA) (peroxisome) (EC 1.1.1.35), encoded by Ehhadh or Hsd17b4.
- (s)-3-hydroxybutanoyl-coa <=> h2o + crotonoyl-coa in the peroxisome. 3-hydroxyacyl-CoA dehydratase (3-hydroxybutanoyl-CoA) (perioxisome) (EC 4.2.1.150, 4.2.1.17, 4.2.1.55), encoded by Ehhadh or Hsd17b4 or Ech1.
- 2-oxoglutarate + l-kynurenine => l-glutamate(1-) + 4-(2-aminophenyl)-2,4-dioxobutanoate in the mitochondrion. L-Kynurenine:2-oxoglutarate aminotransferase, mitochondrial (EC 2.6.1.7), encoded by Got2 or LOC100771752 or Kyat3 or Kyat1.
- H+ + l-tryptophan => co2 + tryptamine cytosol in the cytosol. L-Tryptophan decarboxy-lyase (EC 4.1.1.28), encoded by Ddc.
- h2o + o2 + tryptamine cytosol => ammonium + hydrogen peroxide + indole 3 acetaldehyde c10h9no in the cytosol. Tryptamine:oxygen oxidoreductase(deaminating)(flavin-containing) (EC 1.4.3.21, 1.4.3.22, 1.4.3.4), encoded by Maob or LOC100763954 or LOC100760815 or Aoc2.
- h2o + NAD+ + indole 3 acetaldehyde c10h9no => 2 H+ + NADH + indole 3 acetate c10h8no2 in the cytosol. aldehyde dehydrogenase (indole-3-acetaldehyde, NAD) (EC 1.2.1.3), encoded by LOC100756470 or LOC100757371 or Aldh7a1 or Aldh1a2 or LOC100757658 or Aldh3b2 or Aldh1a2 or LOC100755596 or LOC100761706 or LOC100768367 or LOC100768654 or Aldh1a2 or Aldh9a1 or Aldh1a3.
- o2 + melatn c => formyl-n-acetyl-5-methoxykynurenamine in the cytosol. Melatonin:oxygen 2,3-dioxygenase (indole-decyclizing) (EC 1.13.11.52), encoded by Ido2 or Ido1.
- 4 H+ + 3 melatn c + 4 superoxide anion <=> 2 h2o + 3 formyl-n-acetyl-5-methoxykynurenamine in the cytosol. RE2439, no gene assigned.
- NADP+ + 5-hydroxytryptophol <=> H+ + NADPH + 5-hydroxyindoleacetaldehyde in the cytosol. RE1711, no gene assigned.
- h2o + o2 + 5-hydroxyindoleacetaldehyde => H+ + hydrogen peroxide + 5-hydroxyindoleacetate in the cytosol. 5-Hydroxyindoleacetaldehyde:oxygen oxidoreductase (EC 1.2.3.1), encoded by LOC100759157 or LOC100760212 or LOC100765484 or LOC113830655 or LOC100760504.
- h2o + NAD+ + 5-hydroxyindoleacetaldehyde <=> 2 H+ + NADH + 5-hydroxyindoleacetate in the cytosol. 5-Hydroxyindoleacetaldehyde:NAD+ oxidoreductase Tryptophan metabolism EC:1.2.1.3, encoded by Aldh7a1 or LOC100757658 or Aldh1b1.
- NAD+ + 5-hydroxytryptophol <=> H+ + NADH + 5-hydroxyindoleacetaldehyde in the cytosol. RE1711 (EC 1.1.1.1), encoded by LOC100767633 or LOC100773005 or LOC100756617.
- o2 + l-tryptophan => l formylkynurenine c11h12n2o4 in the cytosol. L-Tryptophan:oxygen 2,3-oxidoreductase (decyclizing) (EC 1.13.11.11, 1.13.11.52), encoded by Tdo2 or Ido2 or Ido1.
- h2o + l formylkynurenine c11h12n2o4 => H+ + formate + l-kynurenine in the cytosol. N-Formyl-L-kynurenine amidohydrolase (EC 3.5.1.9), encoded by Afmid.
- H+ + o2 + NADPH + l-kynurenine => h2o + NADP+ + 3 hydroxy l kynurenine c10h12n2o4 in the cytosol. kynurenine 3-monooxygenase (EC 1.14.13.9), encoded by Kmo.
- h2o + 3 hydroxy l kynurenine c10h12n2o4 => l-alanine + 3 hydroxyanthranilate c7h7no3 in the cytosol. 3-Hydroxy-L-kynurenine hydrolase (EC 3.7.1.3), encoded by LOC100771448.
- o2 + 3 hydroxyanthranilate c7h7no3 => H+ + 2 amino 3 carboxymuconate semialdehyde c7h6no5 in the cytosol. 3-hydroxyanthranilate 3,4-dioxygenase (EC 1.13.11.6), encoded by Haao.
- 2 amino 3 carboxymuconate semialdehyde c7h6no5 => H+ + h2o + quinolinic acid in the cytosol. Quinolinate Synthase (Eukaryotic), no gene assigned.

Genes: Slc25a21, Haao, Got2, LOC100771752, Kyat3, Kyat1, LOC100759157, LOC100760212, LOC100765484, LOC113830655, LOC100760504, Aldh7a1, LOC100757658, Aldh1b1, LOC100760000, LOC103163371, Hadha, Hadhb, Acat1, LOC100756470, LOC100757371, Aldh1a2, Aldh3b2, LOC100755596, LOC100761706, LOC100768367, LOC100768654, Aldh9a1, Aldh1a3, Aldh4a1, Aldh2, Auh, Echs1, Afmid, Gcdh, Hsd17b10, Hadh, Ehhadh, Hsd17b4, LOC100771448, Kmo, Ddc, Ido2, Ido1, LOC100767633, LOC100773005, LOC100756617, Aadat, Tdo2, Maob, LOC100763954, LOC100760815, Aoc2, Ech1

Subsystem: TRYPTOPHAN METABOLISM